One subsystem of AGORA2 Salmonella enterica subsp enterica serovar Hadar str 2011K 0112, a genome-scale metabolic model of Salmonella enterica subsp enterica serovar Hadar str 2011K 0112, version 2.01: 4 reactions and 6 genes.

1. 3alpha,7alpha,24-trihydroxy-5beta-cholestanoyl-CoA oxidoreductase (NAD)
   25(S)-trihydroxycoprostanoyl-CoA + Nicotinamide adenine dinucleotide <=> 3a,7a-Dihydroxy-5b-24-oxocholestanoyl-CoA + proton + Nicotinamide adenine dinucleotide - reduced  (cytosol)
   Genes: B388_RS0115330 or B388_RS0119490

2. cholesterol ester acylhydrolase
   Water + cholesterol ester <=> R total 2 position + cholesterol + proton  (cytosol)
   Genes: WP_000210991.1

3. 11-Deoxycorticosterone ketol-isomerase
   11-deoxycorticosterone <=> 20-Hydroxy-3-oxopregn-4-en-21-al  (cytosol)
   Genes: WP_000724128.1 or B388_RS0105750

4. Steryl-Sulfatase, EC 3.1.6.2
   3beta-hydroxyandrost-5-en-17-one 3-sulfate(1-) + Water => 3beta-hydroxyandrost-5-en-17-one + proton + sulfate  (cytosol)
   Genes: B388_RS0100845
   KEGG R03404; MetaNetX MNXR104605

Genes: B388_RS0115330, B388_RS0119490, WP_000210991.1, WP_000724128.1, B388_RS0105750, B388_RS0100845

Subsystem: Steroid metabolism